Fatty acid oxidation in Alistipes sp AL 1
Subsystem of AGORA2 Alistipes sp AL 1, a genome-scale metabolic model of Alistipes sp AL 1, version 2.01. It holds 3 reactions and 5 genes.

- Acetyl-CoA + ATP + Bicarbonate -> ADP + H+ + Malonyl-CoA + phosphate in the cytosol. Acetyl Coenzyme A Carboxylase (EC 6.4.1.2), no gene assigned. Rhea 11311; KEGG R00742; MetaNetX MNXR95219.
- acyl carrier protein + Malonyl-CoA <-> CoA + Malonyl-[acyl-carrier protein] in the cytosol. Malonyl Coenzyme A-Acp Transacylase (EC 2.3.1.85), encoded by TA91_RS12465. MetaNetX MNXR35619.
- acyl carrier protein + Acetyl-CoA <-> Acetyl-ACP + CoA in the cytosol. Acetyl Coenzyme A Acp Transacylase (EC 2.3.1.38), encoded by (TA91_RS14755 or TA91_RS05590 or TA91_RS03465) and TA91_RS07565. MetaNetX MNXR35617.